The Consensus Genome-Scale Metabolic Model of Yeast (hongzhonglu/digital_cell_course): Thiamine metabolism
Organism: Saccharomyces cerevisiae S288C
11 reactions and 8 genes.

1. 4-amino-5-hydroxymethyl-2-methylpyrimidine synthetase
   5'-phosphoribosyl-5-aminoimidazole -> 4-amino-5-hydroxymethyl-2-methylpyrimidine + glycolaldehyde + H+ + phosphate  (cytoplasm)
   Genes: THI5
   MetaNetX MNXR95632
   Note: model.S(601,2491) curated (PR #222)

2. hydroxymethylpyrimidine kinase (ATP), EC 2.7.1.49, 2.7.4.7
   4-amino-5-hydroxymethyl-2-methylpyrimidine + ATP -> 4-amino-2-methyl-5-phosphomethylpyrimidine + ADP + H+  (cytoplasm)
   Genes: THI20 or THI21 or THI22
   KEGG R03471; MetaNetX MNXR100664

3. phosphomethylpyrimidine kinase, EC 2.7.1.49, 2.7.4.7
   4-amino-2-methyl-5-phosphomethylpyrimidine + ATP -> 4-amino-2-methyl-5-diphosphomethylpyrimidine + ADP  (cytoplasm)
   Genes: THI20 or THI21 or THI22
   Evidence: PMID 10383756
   KEGG R04509; MetaNetX MNXR103045

4. thiamine-phosphate diphosphorylase, EC 2.5.1.3, 2.7.1.50
   4-amino-2-methyl-5-diphosphomethylpyrimidine + 4-methyl-5-(2-phosphonooxyethyl)thiazole + H+ -> diphosphate + TMP  (cytoplasm)
   Genes: THI6
   KEGG R03223; MetaNetX MNXR104908

5. thiamin phosphatase
   H2O + TMP -> phosphate + thiamine  (cytoplasm)
   Genes: DIA3
   KEGG R02135; MetaNetX MNXR104823

6. thiaminase
   H2O + thiamine -> 4-amino-5-hydroxymethyl-2-methylpyrimidine + 5-(2-hydroxyethyl)-4-methylthiazole + H+  (cytoplasm)
   KEGG R02133; MetaNetX MNXR104901

7. thiamine-phosphate kinase
   ATP + TMP -> ADP + TDP  (cytoplasm)
   KEGG R00617; MetaNetX MNXR104907

8. thiazole phosphate synthesis (ribose 5-phosphate)
   H+ + L-cysteine + L-glycine + O-acetyl-L-homoserine + ribose-5-phosphate -> 4-methyl-5-(2-phosphonooxyethyl)thiazole + acetate + ammonium + CO2 + gamma-aminobutyrate + 3 H2O + pyruvate  (cytoplasm)
   MetaNetX MNXR104860

9. thiazole phosphate synthesis (xylulose 5-phosphate)
   D-xylulose 5-phosphate + H+ + L-cysteine + L-glycine + O-acetyl-L-homoserine -> 4-methyl-5-(2-phosphonooxyethyl)thiazole + acetate + ammonium + CO2 + gamma-aminobutyrate + 3 H2O + pyruvate  (cytoplasm)
   MetaNetX MNXR104859

10. L-cysteine:sulfur-acceptor sulfurtransferase, EC 2.8.1.7
   (sulfur carrier)-H + L-cysteine <-> L-alanine + (sulfur carrier)-SH  (mitochondrion)
   Genes: NFS1
   KEGG R11528; MetaNetX MNXR114822
   Note: added after new annotation (PR #142)

11. farnesyl diphosphatase, EC 3.1.7.6
   farnesyl diphosphate + H2O -> diphosphate + farnesol  (cytoplasm)
   Genes: PHO8
   Note: New rxns from databases curation (PR #304)